SRR9205996.asm1 (Gibbons-Lab/2021_microbiome_course_data): Central Metabolism
Organism: an organism or community that the file does not name
5 reactions and 8 genes.
The model file names no subsystems; reactions are grouped by the subsystem or pathway that their identifiers have in BiGG, VMH, KEGG or MetaCyc, so a group may be only a fragment of its pathway.

1. 1,3-propanediol dehydrogenase (13PPDH), EC 1.1.1.202
   3-Hydroxypropanal + H+ + NADH <=> 1,3-Propanediol + NAD+  (cytosol)
   Genes: k141_21_147

2. Isobutyryl-CoA mutase (IBTMr), EC 5.4.99.13
   Butanoyl-CoA <=> Isobutyryl-CoA  (cytosol)
   Genes: k141_21_80

3. 3-oxoacid CoA-transferase (Succinyl-CoA: acetoacetate) (OCOAT1), EC 2.8.3.5
   Acetoacetate + Succinyl-CoA <=> Acetoacetyl-CoA + Succinate  (cytosol)
   Genes: k141_37_27

4. Fumarate reductase / succinate dehydrogenase (irreversible) (periplasmic, membrane potential dissipating) (FRD2rpp)
   2 H+ [periplasm] + Menaquinone 8 [cytosol] + Succinate [cytosol] => Fumarate [cytosol] + 2 H+ [cytosol] + Menaquinol 8 [cytosol]
   Genes: k141_14_41 or (k141_43_66 and k141_43_67 and k141_43_68)

5. Pyruvate,phosphate dikinase. (PPDK), EC 2.7.9.1
   ATP + Phosphate + Pyruvate => AMP + H+ + Phosphoenolpyruvate + Diphosphate  (cytosol)
   Genes: k141_21_85